Styrene degradation in Aequorivita sublithincola (strain DSM 14238 / LMG 21431 / ACAM 643 / 9-3)
Subsystem of Path2Models BMID000000142347, a genome-scale metabolic model of Aequorivita sublithincola (strain DSM 14238 / LMG 21431 / ACAM 643 / 9-3). It holds 2 reactions and 2 genes.
The model assigns no subsystems; reactions are grouped by the KEGG pathway of their KEGG reaction, so a group may be only a fragment of its pathway. Arrows are two-way because the pipeline did not curate directions.

1. Homogentisate:oxygen 1,2-oxidoreductase (decyclizing) (MNXR2959_i), EC 1.13.11.5
   H(+) + 4-maleylacetoacetate <=> homogentisate + dioxygen  (intracellular)
   Genes: Aeqsu_1492

2. 4-fumarylacetoacetate fumarylhydrolase (MNXR2339_i), EC 3.7.1.2
   H2O + 4-fumarylacetoacetate(2-) <=> H(+) + acetoacetate + fumarate(2-)  (intracellular)
   Genes: Aeqsu_2458